AGORA2 Streptococcus agalactiae FSL S3 277: NAD metabolism
Organism: Streptococcus agalactiae FSL S3 277
14 reactions and 17 genes.

1. NAD Kinase, EC 2.7.1.23
   ATP + Nicotinamide adenine dinucleotide => ADP + proton + Nicotinamide adenine dinucleotide phosphate  (cytosol)
   Genes: SAG0021_RS119615

2. NAD kinase (dTTP), EC 2.7.1.23
   dTTP + Nicotinamide adenine dinucleotide => dTDP + proton + Nicotinamide adenine dinucleotide phosphate  (cytosol)
   Genes: SAG0021_RS119615

3. nicotinamide-nucleotide adenylyltransferase, EC 2.7.7.1, 2.7.7.18
   ATP + proton + NMN => Nicotinamide adenine dinucleotide + Diphosphate  (cytosol)
   Genes: SAG0021_RS113180

4. NMN phosphatase, EC 3.1.3.2
   ADP + proton + NMN => ATP + N-Ribosylnicotinamide  (cytosol)
   Genes: SAG0021_RS117085

5. Purine-Nucleoside Phosphorylase, EC 2.4.2.-, 2.4.2.1
   hydrogenphosphate + N-Ribosylnicotinamide <=> proton + Nicotinamide + alpha-D-Ribose 1-phosphate  (cytosol)
   Genes: (SAG0021_RS122410 or SAG0021_RS122415) or SAG0021_RS122410 or (WP_000173379.1 or deoD [WP_000022113.1])

6. nicotinamidase, EC 3.5.1.19
   Water + Nicotinamide => Nicotinate + Ammonium  (cytosol)
   Genes: SAG0021_RS113240

7. NAPRTase, EC 2.4.2.11
   proton + Nicotinate + 5-Phospho-alpha-D-ribose 1-diphosphate => Nicotinate D-ribonucleotide + Diphosphate  (cytosol)
   Genes: WP_000276180.1 or SAG0021_RS118945

8. Nicotinate-Nucleotide Adenylyltransferase, EC 2.7.7.1, 2.7.7.18
   ATP + proton + Nicotinate D-ribonucleotide => Deamino-NAD+ + Diphosphate  (cytosol)
   Genes: 1154781.3.2170_4.peg

9. NAD synthase (nh3), EC 6.3.1.5, 6.3.5.1
   ATP + Deamino-NAD+ + Ammonium => AMP + proton + Nicotinamide adenine dinucleotide + Diphosphate  (cytosol)
   Genes: 1154781.3.939.peg

10. NAD Synthase (Glutamine-Hydrolysing), EC 6.3.5.1
   ATP + Deamino-NAD+ + L-glutamine + Water => AMP + L-glutamate + proton + Nicotinamide adenine dinucleotide + Diphosphate  (cytosol)
   Genes: WP_001042259.1

11. Nicotinate-nucleotide dimethylbenzimidazole phosphoribosyltransferase, EC 2.4.2.21
   5,6-Dimethylbenzimidazole + Nicotinate D-ribonucleotide => N1-(5-Phospho-alpha-D-ribosyl)-5,6-dimethylbenzimidazole + proton + Nicotinate  (cytosol)

12. nucleotide phosphatase, EC 2.4.2.1
   proton + Nicotinate + alpha-D-Ribose 1-phosphate <=> Nicotinate D-ribonucleoside + hydrogenphosphate  (cytosol)
   Genes: (SAG0021_RS122415 or SAG0021_RS122410) or (WP_000173379.1 or deoD [WP_000022113.1])

13. Nicotinate D-Ribonucleotide Phosphohydrolase, EC 3.1.3.-, 3.1.3.5
   Water + Nicotinate D-ribonucleotide => Nicotinate D-ribonucleoside + hydrogenphosphate  (cytosol)
   Genes: SAG0021_RS118535

14. NADH peroxidase
   Hydrogen peroxide + proton + Nicotinamide adenine dinucleotide - reduced => 2 Water + Nicotinamide adenine dinucleotide  (cytosol)
   Genes: (SAG0021_RS119035 or WP_000137258.1 or SAG0021_RS119290) or (WP_000137258.1 or SAG0021_RS119290 or SAG0021_RS119035)

Genes: SAG0021_RS119615, 1154781.3.939.peg, WP_001042259.1, WP_000276180.1, SAG0021_RS118945, SAG0021_RS113180, SAG0021_RS117085, SAG0021_RS113240, 1154781.3.2170_4.peg, SAG0021_RS122415, SAG0021_RS122410, WP_000173379.1, deoD, SAG0021_RS119035, WP_000137258.1, SAG0021_RS119290, SAG0021_RS118535